Valine, leucine and isoleucine biosynthesis in Lactococcus lactis subsp. lactis IO-1
Subsystem of Path2Models BMID000000142629, a genome-scale metabolic model of Lactococcus lactis subsp. lactis IO-1. It holds 24 reactions and 12 genes.
The model assigns no subsystems; reactions are grouped by the KEGG pathway of their KEGG reaction, so a group may be only a fragment of its pathway. Arrows are two-way because the pipeline did not curate directions.

reaction | equation | compartment | EC | gene rule | PMID
R03898 | H2O + citraconate(2-) ⇌ D-erythro-3-methylmalate(2-) | intracellular | 4.2.1.35 | lilo_1109 or lilo_1110 | -
(2R,3S)-3-methylmalate:NAD+ oxidoreductase | NADH(2-) + CO(2) + 2-oxobutanoate ⇌ D-erythro-3-methylmalate(2-) + NAD(+) | intracellular | 1.1.1.85, 1.1.1.n5 | lilo_1108 | -
3-Isopropylmalate:NAD+ oxidoreductase | H(+) + NADH(2-) + (2S)-2-isopropyl-3-oxosuccinate(2-) ⇌ NAD(+) + (2R,3S)-3-isopropylmalate(2-) | intracellular | 1.1.1.85 | lilo_1108 | -
3-Isopropylmalate hydro-lyase | (2R,3S)-3-isopropylmalate(2-) ⇌ 2-isopropylmaleate(2-) + H2O | intracellular | 4.2.1.33 | lilo_1109 or lilo_1110 | -
2-Isopropylmalate hydro-lyase | (2S)-2-isopropylmalate(2-) ⇌ 2-isopropylmaleate(2-) + H2O | intracellular | 4.2.1.33 | lilo_1109 or lilo_1110 | -
L-leucine:NAD+ oxidoreductase (deaminating) | H(+) + NADH(2-) + NH4(+) + 4-methyl-2-oxopentanoate ⇌ L-leucine zwitterion + H2O + NAD(+) | intracellular | 1.4.1.9 | lilo_1233 | -
L-Leucine:2-oxoglutarate aminotransferase | 4-methyl-2-oxopentanoate + L-glutamate ⇌ L-leucine zwitterion + 2-oxoglutarate | intracellular | 2.6.1.42, 2.6.1.6, 2.6.1.67 | lilo_1233 | -
L-Valine:2-oxoglutarate aminotransferase | 3-methyl-2-oxobutanoate + L-glutamate ⇌ L-valine zwitterion + 2-oxoglutarate | intracellular | 2.6.1.42, 2.6.1.6 | lilo_1233 or lilo_0124 | -
L-Isoleucine:2-oxoglutarate aminotransferase | 2-oxoglutarate + L-isoleucine zwitterion ⇌ (S)-3-methyl-2-oxovalerate + L-glutamate | intracellular | 2.6.1.42, 2.6.1.67 | lilo_1233 | -
(R)-2,3-Dihydroxy-3-methylpentanoate hydro-lyase | H2O + (S)-3-methyl-2-oxovalerate ⇌ (2R,3R)-2,3-dihydroxy-3-methylpentanoate | intracellular | 4.2.1.9 | lilo_1112 | -
(R)-2,3-Dihydroxy-3-methylpentanoate:NADP+ oxidoreductase (isomerizing) | H(+) + (R)-3-hydroxy-3-methyl-2-oxopentanoate + NADPH ⇌ (2R,3R)-2,3-dihydroxy-3-methylpentanoate + NADP(+) | intracellular | 1.1.1.86 | lilo_1115 | -
(R)-2,3-Dihydroxy-3-methylbutanoate:NADP+ oxidoreductase (isomerizing) | H(+) + 3-hydroxy-3-methyl-2-oxobutanoate + NADPH ⇌ NADP(+) + 2,3-dihydroxy-3-methylbutanoate | intracellular | 1.1.1.86 | lilo_1115 | -
2,3-Dihydroxy-3-methylbutanoate hydro-lyase | 2,3-dihydroxy-3-methylbutanoate ⇌ H2O + 3-methyl-2-oxobutanoate | intracellular | 4.2.1.9 | lilo_1112 | -
acetyl-CoA:3-methyl-2-oxobutanoate C-acetyltransferase (thioester-hydrolysing, carboxymethyl-forming) | H2O + acetyl-CoA(4-) + 3-methyl-2-oxobutanoate ⇌ H(+) + CoA + (2S)-2-isopropylmalate(2-) | intracellular | 2.3.3.13, 4.1.3.12 | lilo_1107 | -
L-Valine:pyruvate aminotransferase | 3-methyl-2-oxobutanoate + L-alanine zwitterion ⇌ L-valine zwitterion + pyruvate | intracellular | 2.6.1.66 | lilo_0124 or lilo_1233 | -
pyruvate:2-oxobutanoate acetaldehydetransferase (decarboxylating) | H(+) + 2-oxobutanoate + pyruvate ⇌ (S)-2-hydroxy-2-ethyl-3-oxobutanoate + CO(2) | intracellular | 2.2.1.6, 4.1.3.18 | lilo_1086 or lilo_1113 or lilo_1114 | -
(S)-2-Aceto-2-hydroxybutanoate:NADP+ oxidoreductase (isomerizing) | (S)-2-hydroxy-2-ethyl-3-oxobutanoate ⇌ (R)-3-hydroxy-3-methyl-2-oxopentanoate | intracellular | 1.1.1.86, 5.4.99.3 | lilo_1115 | -
pyruvate:pyruvate acetaldehydetransferase (decarboxylating) | H(+) + 2 pyruvate ⇌ CO(2) + 2-acetyllactate | intracellular | 2.2.1.6, 4.1.3.18 | lilo_1086 or lilo_1113 or lilo_1114 | -
2-Acetolactate methylmutase | 3-hydroxy-3-methyl-2-oxobutanoate ⇌ 2-acetyllactate | intracellular | 1.1.1.86, 5.4.99.3 | lilo_1115 | -
R01652 | H(+) + (2S)-2-isopropyl-3-oxosuccinate(2-) ⇌ CO(2) + 4-methyl-2-oxopentanoate | intracellular | 1.1.1.85 | lilo_1108 | -
L-Valine:NAD+ oxidoreductase(deaminating) | H(+) + NADH(2-) + NH4(+) + 3-methyl-2-oxobutanoate ⇌ L-valine zwitterion + H2O + NAD(+) | intracellular | 1.4.1.23, 1.4.1.9 | lilo_0124 or lilo_1233 | -
L-Isoleucine:NAD+ oxidoreductase(deaminating) | H2O + L-isoleucine zwitterion + NAD(+) ⇌ H(+) + NADH(2-) + NH4(+) + (S)-3-methyl-2-oxovalerate | intracellular | 1.4.1.9 | lilo_1233 | -
L-threonine ammonia-lyase (2-oxobutanoate-forming) | NH4(+) + 2-oxobutanoate ⇌ L-threonine zwitterion | intracellular | 4.3.1.19 | lilo_1116 | -
(R)-2-Methylmalate hydro-lyase | H2O + citraconate(2-) ⇌ D-citramalate(2-) | intracellular | 4.2.1.35 | lilo_1109 or lilo_1110 | -

Genes: lilo_1116, lilo_1233, lilo_0124, lilo_1109, lilo_1110, lilo_1108, lilo_1115, lilo_1107, lilo_1112, lilo_1086, lilo_1113, lilo_1114